Fructose and mannose metabolism in [Clostridium] sp. CAG:967 (metagenomic species pangenome msp_0824)
Subsystem of Gut microbiome atlas model msp_0824, a genome-scale metabolic model of [Clostridium] sp. CAG:967 (metagenomic species pangenome msp_0824). It holds 9 reactions.
The model file names no subsystems; reactions are grouped by the subsystem or pathway that their identifiers have in BiGG, VMH, KEGG or MetaCyc, so a group may be only a fragment of its pathway.

- NAD + Sorbitol <=> NADH + H+ + D-Fructose in the cytosol. D-Glucitol:NAD+ 2-oxidoreductase (EC 1.1.1.14, 1.1.1.15), no gene assigned.
- L-Fuculose1-phosphate <=> Glycerone-phosphate + L-Lactaldehyde in the cytosol. L-Fuculose-1-phosphate lactaldehyde-lyase (EC 4.1.2.17), no gene assigned.
- D-fructose-1-phosphate => Glycerone-phosphate + D-Glyceraldehyde in the cytosol. D-Fructose 1-phosphate D-glyceraldehyde-3-phosphate-lyase (EC 4.1.2.13), no gene assigned.
- H+ + D-Mannose + Protein N-pros-phosphohistidine => D-mannose-6-phosphate + Protein histidine in the cytosol. Protein-N(pai)-phosphohistidine:sugar N(pai)-phosphotransferase (EC 2.7.1.69), no gene assigned.
- D-mannose-6-phosphate <=> D-Mannose1-phosphate in the cytosol. D-Mannose 6-phosphate 1,6-phosphomutase (EC 5.4.2.8), no gene assigned.
- GTP + D-Mannose1-phosphate <=> PPi + GDP-mannose in the cytosol. GTP:alpha-D-mannose-1-phosphate guanylyltransferase (EC 2.7.7.13), no gene assigned.
- GDP-mannose => H2O + GDP-4-dehydro-D-rhamnose in the cytosol. GDPmannose 4,6-hydro-lyase (EC 4.2.1.47), no gene assigned.
- NADH + H+ + GDP-4-dehydro-D-rhamnose => NAD + GDP-D-rhamnose in the cytosol. GDP-6-deoxy-D-mannose:NAD+ 4-oxidoreductase (EC 1.1.1.187, 1.1.1.281), no gene assigned.
- NADP + GDP-D-rhamnose <=> NADPH + H+ + GDP-4-dehydro-D-rhamnose in the cytosol. GDP-6-deoxy-D-mannose:NADP+ 4-oxidoreductase (EC 1.1.1.187, 1.1.1.281), no gene assigned.